One subsystem of lane122s000600_bin.3.p (franciscozorrilla/soil_auxo), a genome-scale metabolic model of an organism or community that the file does not name: 9 reactions and 3 genes.
The model file names no subsystems; reactions are grouped by the subsystem or pathway that their identifiers have in BiGG, VMH, KEGG or MetaCyc, so a group may be only a fragment of its pathway.

reaction | equation | compartment | EC | gene rule | PMID
2 Methylprop 2 enoyl CoA  2 Methylbut 2 enoyl CoA | Trans-2-Methylbut-2-enoyl-CoA + H2O => (S)-3-Hydroxy-2-methylbutyryl-CoA | cytosol | 4.2.1.17 | - | -
3 hydroxyacyl CoA dehydrogenase  2 Methylacetoacetyl CoA | (S)-3-Hydroxy-2-methylbutyryl-CoA + NAD+ <=> 2-Methyl-3-acetoacetyl-CoA + H+ + NADH | cytosol | 1.1.1.178, 1.1.1.35 | - | -
2-Methylacetyl-CoA thiolase | 2-Methyl-3-acetoacetyl-CoA + CoA => Acetyl-CoA + Propanoyl-CoA | cytosol | 2.3.1.16, 2.3.1.9 | - | -
Methylcrotonoyl-CoA carboxylase | 3-Methylbut-2-enoyl-CoA + ATP + Bicarbonate => 3-Methylglutaconyl-CoA + ADP + H+ + Phosphate | cytosol | 6.4.1.4 | NODE_10_length_13254_cov_2_057145_1 | -
Methylglutaconyl-CoA hydratase | 3-Methylglutaconyl-CoA + H2O <=> Hydroxymethylglutaryl CoA | cytosol | 4.2.1.18 | - | -
2-oxoisovalerate dehydrogenase (acylating; 4-methyl-2-oxopentaoate) | 4-Methyl-2-oxopentanoate + CoA + NAD+ <=> CO2 + Isovaleryl-CoA + NADH | cytosol | 1.2.1.25 | NODE_124_length_6030_cov_2_602553_3 and NODE_383_length_2651_cov_1_973970_1 | -
2-oxoisovalerate dehydrogenase (acylating; 3-methyl-2-oxobutanoate) | 3-Methyl-2-oxobutanoate + CoA + NAD+ => CO2 + Isobutyryl-CoA + NADH | cytosol | 1.2.1.25 | NODE_124_length_6030_cov_2_602553_3 and NODE_383_length_2651_cov_1_973970_1 | -
R02661 | FAD + Isobutyryl-CoA <=> 2-Methylprop-2-enoyl-CoA + FADH2 | cytosol | - | - | -
2-oxoisovalerate dehydrogenase (acylating; 3-methyl-2-oxopentanoate) | (S)-3-Methyl-2-oxopentanoate + CoA + NAD+ => 2-Methylbutanoyl-CoA + CO2 + NADH | cytosol | 1.2.1.25 | NODE_124_length_6030_cov_2_602553_3 and NODE_383_length_2651_cov_1_973970_1 | -

Subsystem: Valine, leucine and isoleucine degradation